Inorganic Ion Transport and Metabolism in Escherichia coli str. K-12 substr. MG1655
Subsystem of m9-EX_glc__D_e10.0-EX_gly_e3.33Context_Model (extrevaro/e-merlin), a genome-scale metabolic model of Escherichia coli str. K-12 substr. MG1655. It holds 44 reactions and 48 genes.
The model file names no subsystems; reactions are grouped by the subsystem or pathway that their identifiers have in BiGG, VMH, KEGG or MetaCyc, so a group may be only a fragment of its pathway.

1. Calcium / sodium antiporter (1:1) (CAt6pp)
   Calcium [cytosol] + Sodium [periplasm] <=> Calcium [periplasm] + Sodium [cytosol]
   Genes: yrbG

2. Arsenate reductase (ASR), EC 1.20.4.1
   Arsenate + 2 Reduced glutathione => Arsenite + Oxidized glutathione + H2O  (cytosol)
   Genes: grxB and arsC

3. Calcium (Ca+2) transport out via proton antiport (periplasm) (CA2t3pp)
   Calcium [cytosol] + H+ [periplasm] => Calcium [periplasm] + H+ [cytosol]
   Genes: chaA

4. Chloride transport out via proton antiport (2:1) (periplasm) (CLt3_2pp)
   2 Chloride [periplasm] + H+ [cytosol] => 2 Chloride [cytosol] + H+ [periplasm]
   Genes: clcA or clcB

5. Copper transport in via permease (no H+) (CU2tpp)
   Copper [periplasm] => Copper [cytosol]
   Genes: zupT

6. FMNH2-dependent monooxygenase (FDMO), EC 1.14.14.5
   Reduced FMN + Isethionic acid + O2 => FMN C17H19N4O9P + Glycolaldehyde + H2O + H+ + Sulfite  (cytosol)
   Genes: ssuD

7. FMNH2-dependent monooxygenase (methanesulfonate) (FDMO2), EC 1.14.14.34, 1.14.14.5, 1.14.14.
   Reduced FMN + Methanesulfonate + O2 => Formaldehyde + FMN C17H19N4O9P + H2O + H+ + Sulfite  (cytosol)
   Genes: ssuD

8. FMNH2-dependent monooxygenase (ethanesulfonate) (FDMO3)
   Ethanesulfonate + Reduced FMN + O2 => Acetaldehyde + FMN C17H19N4O9P + H2O + H+ + Sulfite  (cytosol)
   Genes: ssuD

9. FMNH2-dependent monooxygenase (butanesulfonate) (FDMO4), EC 1.14.14.5
   Butanesulfonate + Reduced FMN + O2 => Butanal C4H8O + FMN C17H19N4O9P + H2O + H+ + Sulfite  (cytosol)
   Genes: ssuD

10. FMNH2-dependent monooxygenase (sulfoacetate) (FDMO6)
   Reduced FMN + O2 + Sulfoacetate => FMN C17H19N4O9P + Glyoxylate + H2O + H+ + Sulfite  (cytosol)
   Genes: ssuD

11. Iron (II) transport in via proton symport (periplasm) (FE2t2pp)
   Fe2+ [periplasm] + H+ [periplasm] => Fe2+ [cytosol] + H+ [cytosol]
   Genes: mntH

12. Iron (+2) transport in via permease (no H+) (FE2tpp)
   Fe2+ [periplasm] => Fe2+ [cytosol]
   Genes: zupT

13. Iron (III) transport via ABC system (periplasm to cytoplasm) (FE3abcpp), EC 3.6.3.30
   ATP C10H12N5O13P3 [cytosol] + Iron (Fe3+) [periplasm] + H2O [cytosol] => ADP C10H12N5O10P2 [cytosol] + Iron (Fe3+) [cytosol] + H+ [cytosol] + Phosphate [cytosol]

14. Magnesium (Mg+2) transport in/out via proton antiport (periplasm) (MG2t3_2pp)
   2 H+ [cytosol] + Magnesium [periplasm] <=> 2 H+ [periplasm] + Magnesium [cytosol]

15. Magnesium (+2) transport in via diffusion (MG2tpp)
   Magnesium [periplasm] => Magnesium [cytosol]
   Genes: corA

16. Magnesium (Mg+2) ABC transporter (ubtake, periplasm) (MG2uabcpp), EC 3.6.3.2
   ATP C10H12N5O13P3 [cytosol] + H2O [cytosol] + Magnesium [periplasm] => ADP C10H12N5O10P2 [cytosol] + H+ [cytosol] + Magnesium [cytosol] + Phosphate [cytosol]
   Genes: mgtA

17. Molybdate transport via ABC system (periplasm) (MOBDabcpp), EC 3.6.3.29
   ATP C10H12N5O13P3 [cytosol] + H2O [cytosol] + Molybdate [periplasm] => ADP C10H12N5O10P2 [cytosol] + H+ [cytosol] + Molybdate [cytosol] + Phosphate [cytosol]
   Genes: (modA and modB and modC) or (cysA and cysW and cysU and cysP) or (cysA and cysW and cysU and sbp)

18. Ammonia reversible transport (periplasm) (NH4tpp)
   Ammonium [periplasm] <=> Ammonium [cytosol]
   Genes: amtB (can also be spontaneous)

19. Sodium proton antiporter (H:NA is 1.5) (periplasm) (NAt3_1p5pp)
   3 H+ [periplasm] + 2 Sodium [cytosol] => 3 H+ [cytosol] + 2 Sodium [periplasm]
   Genes: nhaB

20. Sodium proton antiporter (H:NA is 2) (periplasm) (NAt3_2pp)
   2 H+ [periplasm] + Sodium [cytosol] => 2 H+ [cytosol] + Sodium [periplasm]
   Genes: nhaA

21. Sodium transport out via proton antiport (cytoplasm to periplasm) (NAt3pp)
   H+ [periplasm] + Sodium [cytosol] => H+ [cytosol] + Sodium [periplasm]
   Genes: mdfA or chaA

22. O2 transport via diffusion (periplasm) (O2tpp)
   O2 [periplasm] <=> O2 [cytosol]
   Genes: none (spontaneous)

23. Phosphate reversible transport via symport (periplasm) (PIt2rpp)
   H+ [periplasm] + Phosphate [periplasm] <=> H+ [cytosol] + Phosphate [cytosol]
   Genes: pitB or pitA

24. Selenate transport via proton symport (periplasm) (SELtpp)
   2 H+ [periplasm] + Selenate [periplasm] => 2 H+ [cytosol] + Selenate [cytosol]
   Genes: cysA and cysW and cysU and cysP

25. Selenite transport via proton symport (periplasm) (SLNTtpp)
   H+ [periplasm] + Selenite [periplasm] => H+ [cytosol] + Selenite [cytosol]
   Genes: cysA and cysW and cysU and cysP

26. Sulfate transport in via proton symport (periplasm to cytoplasm) (SO4t2pp)
   H+ [periplasm] + Sulfate [periplasm] => H+ [cytosol] + Sulfate [cytosol]
   Genes: dauA

27. Sulfate transport via ABC system (periplasm) (SULabcpp), EC 3.6.3.25
   ATP C10H12N5O13P3 [cytosol] + H2O [cytosol] + Sulfate [periplasm] => ADP C10H12N5O10P2 [cytosol] + H+ [cytosol] + Phosphate [cytosol] + Sulfate [cytosol]
   Genes: (modA and modB and modC) or (cysA and cysW and cysU and cysP) or (cysA and cysW and cysU and sbp)

28. Thiosulfate transport via ABC system (periplasm) (TSULabcpp), EC 3.6.3.25
   ATP C10H12N5O13P3 [cytosol] + H2O [cytosol] + Thiosulfate [periplasm] => ADP C10H12N5O10P2 [cytosol] + H+ [cytosol] + Phosphate [cytosol] + Thiosulfate [cytosol]
   Genes: (cysA and cysW and cysU and cysP) or (cysA and cysW and cysU and sbp)

29. Cadmium (Cd+2) transport out via proton antiport (periplasm) (CD2t3pp)
   Cadmium [cytosol] + H+ [periplasm] => Cadmium [periplasm] + H+ [cytosol]
   Genes: zitB or fieF

30. Cadmium (+2) transport in via permease (no H+) (CD2tpp)
   Cadmium [periplasm] => Cadmium [cytosol]
   Genes: zupT

31. Cobalt (Co+2) transport out via proton antiport (periplasm) (COBALT2t3pp)
   Co2+ [cytosol] + H+ [periplasm] => Co2+ [periplasm] + H+ [cytosol]
   Genes: zitB or fieF

32. Cobalt transport in via permease (no H+) (COBALT2tpp)
   Co2+ [periplasm] => Co2+ [cytosol]
   Genes: zupT or corA

33. Potassium ABC transporter (periplasm) (Kabcpp), EC 3.6.3.10, 3.6.3.12
   ATP C10H12N5O13P3 [cytosol] + H2O [cytosol] + Potassium [periplasm] => ADP C10H12N5O10P2 [cytosol] + H+ [cytosol] + Potassium [cytosol] + Phosphate [cytosol]
   Genes: (kdpC and kdpB and kdpA) or (kdpC and kdpB and kdpA and kdpF)

34. Potassium transport out via proton antiport (periplasm) (Kt3pp)
   H+ [periplasm] + Potassium [cytosol] => H+ [cytosol] + Potassium [periplasm]
   Genes: kefC or mdfA or chaA or kefB

35. Potassium transport in via proton symport (periplasm) (Kt2pp)
   H+ [periplasm] + Potassium [periplasm] => H+ [cytosol] + Potassium [cytosol]
   Genes: kch or kup or (sapD and trkG and trkA) or (sapD and trkA and trkH)

36. Manganese (Mn+2) transport out via proton antiport (periplasm) (MN2t3pp)
   H+ [periplasm] + Manganese [cytosol] => H+ [cytosol] + Manganese [periplasm]
   Genes: zitB or fieF

37. Manganese transport in via permease (no H+) (MN2tpp)
   Manganese [periplasm] => Manganese [cytosol]
   Genes: zupT

38. Nickle (Ni+2) transport out via proton antiport (periplasm) (NI2t3pp)
   H+ [periplasm] + Nickel [cytosol] => H+ [cytosol] + Nickel [periplasm]
   Genes: zitB or fieF

39. Nickel (+2) transport in via permease (no H+) (NI2tpp)
   Nickel [periplasm] => Nickel [cytosol]
   Genes: corA

40. Nickel transport via ABC system (uptake, periplasm) (NI2uabcpp), EC 3.6.3.24
   ATP C10H12N5O13P3 [cytosol] + H2O [cytosol] + Nickel [periplasm] => ADP C10H12N5O10P2 [cytosol] + H+ [cytosol] + Nickel [cytosol] + Phosphate [cytosol]
   Genes: mgtA or (nikA and nikB and nikC and nikD and nikE)

41. Nitrite transport in via proton symport, reversible (periplasm) (NO2t2rpp)
   H+ [periplasm] + Nitrite [periplasm] <=> H+ [cytosol] + Nitrite [cytosol]
   Genes: narK or nirC

42. Nitrate transport in via nitrite antiport (periplasm) (NO3t7pp)
   Nitrite [cytosol] + Nitrate [periplasm] => Nitrite [periplasm] + Nitrate [cytosol]
   Genes: narK or narU

43. Zinc (Zn+2) transport out via proton antiport (periplasm) (ZN2t3pp)
   H+ [periplasm] + Zinc [cytosol] => H+ [cytosol] + Zinc [periplasm]
   Genes: zitB or fieF

44. Zinc transport in via permease (no H+) (ZN2tpp)
   Zinc [periplasm] => Zinc [cytosol]
   Genes: zupT

Genes: yrbG, grxB, arsC, zitB, fieF, zupT, chaA, clcA, clcB, corA, ssuD, mntH, kdpC, kdpB, kdpA, kdpF, kch, kup, sapD, trkG, trkA, trkH, kefC, mdfA, kefB, mgtA, modA, modB, modC, cysA, cysW, cysU, cysP, sbp, amtB, nikA, nikB, nikC, nikD, nikE, narK, nirC, nhaB, narU, nhaA, pitB, pitA, dauA